Two-component system - Pseudomonas putida ND6
KEGG pathway ppi02020
Organism: Pseudomonas putida ND6 (Prokaryotes > Bacteria > other Gammaproteobacteria > Pseudomonas)
Derived from the reference map by orthology, which does not show that the pathway is active here.
Class: Environmental Information Processing > Signal transduction

## Interactions and regulation (reference wiring, genes placed by orthology)
* Orthophosphate is linked to YSA_04875 [phoR] (relation type not given).
* YSA_04875 [phoR] activates YSA_04873 [phoB] by phosphorylation.
* Magnesium cation is linked to YSA_07452 [phoQ] (relation type not given).
* YSA_07452 [phoQ] activates YSA_07450 [phoP] by phosphorylation.
* Polymyxin B is linked to YSA_07452 [phoQ] (relation type not given).
* Potassium cation is linked to YSA_05479 [envZ] (relation type not given).
* YSA_05479 [envZ] activates YSA_05476 [ompR] by phosphorylation.
* YSA_07443 [rstB] activates YSA_07441 [rstA] by phosphorylation.
* YSA_05682 [creC] activates YSA_05679 [creB] by phosphorylation.
* YSA_07896 [cpxR] induces expression of YSA_02789 [degP].
* D-Glucose is linked to YSA_01800 [rcsC]/YSA_01804 [rcsC] (relation type not given).
* YSA_02280 [csrA]/YSA_07957 [csrA]/YSA_09243 [csrA] induces expression of YSA_02476 [barA].
* YSA_02476 [barA] activates YSA_08648 [uvrY]/YSA_09630 [uvrY] by phosphorylation.
* Copper is linked to YSA_01466 [cusS]/YSA_02772 [cusS]/YSA_04754 [cusS] (relation type not given).
* YSA_01466 [cusS]/YSA_02772 [cusS]/YSA_04754 [cusS] activates YSA_01465 [cusR] group (YSA_01465 [cusR], YSA_02770 [cusR], YSA_04750 [cusR], YSA_04795 [cusR]) by phosphorylation.
* YSA_01578 [evgS]/YSA_11219 [evgS] activates YSA_01577 [evgA]/YSA_07262 [evgA]/YSA_11216 [evgA] by phosphorylation.
* L-Noradrenaline/L-Adrenaline activates YSA_08389 [qseC]/YSA_09731 [qseC].
* YSA_08389 [qseC]/YSA_09731 [qseC] activates YSA_08388 [qseB]/YSA_09730 [qseB] by phosphorylation.
* YSA_08388 [qseB]/YSA_09730 [qseB] induces expression of YSA_08069 [fliC], YSA_08144 [fliA] and YSA_03919 [motA]/YSA_08156 [motA].
* Potassium cation activates YSA_08538 [kdpD].
* YSA_08538 [kdpD] activates YSA_08541 [kdpE] by phosphorylation.
* YSA_08541 [kdpE] induces expression of YSA_08530 [kdpA], YSA_08532 [kdpB] and YSA_08534 [kdpC].
* YSA_02805 [tctE] activates YSA_02807 [tctD] by phosphorylation.
* YSA_02807 [tctD] induces expression of YSA_02815 [tctA]/YSA_09656 [tctA], YSA_02813 [tctB] and YSA_02811 [tctC].
* YSA_06174 [pprB] induces expression of YSA_01107 [cupE] group (YSA_01107 [cupE], YSA_01116 [cupE], YSA_01118 [cupE], YSA_01111 [fimC], YSA_01961 [fimC], YSA_01109 [fimD], YSA_01812 [fimD], YSA_01995 [fimD]).
* Nitrogen is linked to YSA_04198 [glnL] (relation type not given).
* YSA_04198 [glnL] activates YSA_04199 [glnG] by phosphorylation.
* YSA_04199 [glnG] induces expression of YSA_01420 [glnA] group (YSA_01420 [glnA], YSA_04193 [glnA], YSA_04494 [glnA], YSA_04498 [glnA], YSA_04838 [glnA], YSA_07803 [glnA], YSA_07998 [glnA], YSA_10618 [glnA]).
* Succinate/(S)-Malate/L-Aspartate is linked to YSA_02845 [dctB]/YSA_05507 [dctB] (relation type not given).
* YSA_02845 [dctB]/YSA_05507 [dctB] activates YSA_02847 [dctD]/YSA_05505 [dctD] by phosphorylation.
* YSA_02847 [dctD]/YSA_05505 [dctD] induces expression of YSA_01254 [dctA]/YSA_01670 [dctA]/YSA_07454 [dctA].
* YSA_05225 [kinB] activates YSA_05227 [algB] by phosphorylation.
* YSA_05227 [algB] induces expression of YSA_03091 [algD].
* YSA_06995 [rpoN] induces expression of YSA_06324 [pilA].
* L-Noradrenaline/L-Adrenaline is linked to YSA_08389 [qseC]/YSA_09731 [qseC] (relation type not given).
* The complex of YSA_04081 [pilJ] + YSA_04079 [chpA] + YSA_04083 [pilI] activates YSA_04086 [pilG] and YSA_04085 [pilH] by phosphorylation.
* The complex of YSA_08150 [cheA] + nahY group (nahY, YSA_01250 [aer], YSA_01554 [aer], YSA_03523 [aer], YSA_07866 [aer], YSA_00129 [mcp], YSA_00283 [mcp], YSA_01267 [mcp], YSA_01537 [mcp], YSA_02115 [mcp], YSA_02920 [mcp], YSA_03252 [mcp], YSA_04138 [mcp], YSA_04140 [mcp], YSA_05644 [mcp], YSA_05654 [mcp], YSA_06151 [mcp], YSA_06191 [mcp], YSA_06619 [mcp], YSA_07538 [mcp], YSA_09532 [mcp], YSA_09947 [mcp], YSA_11220 [mcp]) + YSA_08162 [cheW]/YSA_08164 [cheW] activates YSA_08145 [cheY], YSA_08153 [cheB]/YSA_09366 [cheB] and YSA_01518 [cheV]/YSA_06670 [cheV]/YSA_08016 [cheV] by phosphorylation.
* YSA_08153 [cheB]/YSA_09366 [cheB] inhibits nahY group by demethylation.
* YSA_08017 [cheR]/YSA_09364 [cheR] activates nahY group by methylation.
* The complex of YSA_02672 [wspA] + YSA_02670 [wspB]/YSA_02665 [wspD] + YSA_02664 [wspE] activates YSA_02659 [wspR] and YSA_02662 [wspF] by phosphorylation.
* YSA_02662 [wspF] inhibits YSA_02672 [wspA] by demethylation.
* YSA_02659 [wspR] is linked to 3',5'-Cyclic diGMP (relation type not given).
* Fe-enterobactin is linked to YSA_02472 [pfeS]/YSA_06076 [pfeS] (relation type not given).
* YSA_02472 [pfeS]/YSA_06076 [pfeS] activates YSA_02474 [pfeR]/YSA_06078 [pfeR] by phosphorylation.
* YSA_02474 [pfeR]/YSA_06078 [pfeR] induces expression of YSA_01282 [fepA].
* YSA_02668 [wspC] activates YSA_02672 [wspA] by methylation.
* YSA_05372 [algR] induces expression of YSA_03091 [algD].
* YSA_08079 [flrA] induces expression of YSA_08082 [flrB].
* YSA_08082 [flrB] activates YSA_08084 [flrC] by phosphorylation.
* YSA_06995 [rpoN] induces expression of YSA_08082 [flrB].
* YSA_06995 [rpoN] induces expression of YSA_07214 [aauS].
* YSA_07214 [aauS] activates YSA_07212 [aauR] by phosphorylation.
* YSA_07212 [aauR] induces expression of YSA_00932 [aspQ], YSA_07216 [gltL], YSA_07217 [gltK], YSA_07218 [gltJ] and YSA_07221 [gltI].
* L-Glutamate is linked to YSA_07214 [aauS] (relation type not given).
* YSA_06868 [regB] activates YSA_06869 [regA] by phosphorylation.
* YSA_06869 [regA] induces expression of YSA_03027 [UQCRFS1], YSA_03025 [CYTB], YSA_03023 [CYC1], YSA_08329 [ccoN]/YSA_08338 [ccoN], YSA_08327 [ccoO]/YSA_08335 [ccoO], YSA_08326 [ccoQ]/YSA_08334 [ccoQ], YSA_08324 [ccoP]/YSA_08333 [ccoP], YSA_00668 [cydA]/YSA_03240 [cydA], YSA_00666 [cydB]/YSA_03238 [cydB] and YSA_00664 [cydX].
* YSA_02009 [sagS] activates YSA_08098 [hptB] by phosphorylation.
* YSA_08098 [hptB] activates YSA_08097 [hsbR] by phosphorylation.
* YSA_08097 [hsbR] inhibits YSA_08096 [hsbA] by phosphorylation.
* YSA_08096 [hsbA] inhibits YSA_08009 [flgM].
* YSA_08009 [flgM] inhibits YSA_08144 [fliA].
* YSA_08510 [two-component system, sensor histidine kinase] activates YSA_08098 [hptB] by phosphorylation.
* YSA_00225 [two-component system, sensor histidine kinase] activates YSA_08098 [hptB] by phosphorylation.

## Genes
* YSA_04875: PAS/PAC sensor signal transduction histidine kinase [K07636; EC 2.7.13.3]
* YSA_04873: transcriptional regulator [K07657]
* YSA_00242: phosphate ABC transporter periplasmic phosphate-binding protein [K02040]
* YSA_04891: phosphate binding protein [K02040]
* YSA_09272: OmpA/MotB domain-containing protein [K02040]
* YSA_07452: integral membrane sensor signal transduction histidine kinase [K07637; EC 2.7.13.3]
* YSA_07450: two component transcriptional regulator [K07660]
* YSA_05479: integral membrane sensor signal transduction histidine kinase [K07638; EC 2.7.13.3]
* YSA_05476: osmolarity response regulator [K07659]
* YSA_07896: winged helix family two component transcriptional regulator [K07662]
* YSA_07443: integral membrane sensor signal transduction histidine kinase [K07639; EC 2.7.13.3]
* YSA_07441: two component transcriptional regulator [K07661]
* YSA_02789: protease Do [K04771; EC 3.4.21.107]
* YSA_05682: sensory histidine kinase CreC [K07641; EC 2.7.13.3]
* YSA_05679: DNA-binding response regulator CreB [K07663]
* YSA_00197: RND family efflux transporter MFP subunit [K07799]
* YSA_00193: acriflavin resistance protein [K07788]
* YSA_00189: acriflavin resistance protein [K07789]
* YSA_01466: heavy metal sensor signal transduction histidine kinase [K07644; EC 2.7.13.3]
* YSA_02772: heavy metal sensor signal transduction histidine kinase [K07644; EC 2.7.13.3]
* YSA_04754: sensor histidine kinase [K07644; EC 2.7.13.3]
* YSA_01465: two component heavy metal response transcriptional regulator [K07665]
* YSA_02770: DNA-binding response regulator CzrR [K07665]
* YSA_04750: DNA-binding response regulator CzrR [K07665]
* YSA_04795: DNA-binding heavy metal response regulator [K07665]
* YSA_08389: integral membrane sensor signal transduction histidine kinase [K07645; EC 2.7.13.3]
* YSA_09731: integral membrane sensor signal transduction histidine kinase [K07645; EC 2.7.13.3]
* YSA_08388: two component transcriptional regulator [K07666]
* YSA_09730: two component transcriptional regulator [K07666]
* YSA_08069: flagellin [K02406]
* YSA_08144: flagellar biosynthesis sigma factor [K02405]
* YSA_03919: flagellar motor protein MotA [K02556]
* YSA_08156: flagellar motor protein [K02556]
* YSA_08538: osmosensitive K channel signal transduction histidine kinase [K07646; EC 2.7.13.3]
* YSA_08541: Two component transcriptional regulator [K07667]
* YSA_08530: potassium-transporting ATPase A [K01546]
* YSA_08532: potassium-transporting ATPase B [K01547; EC 7.2.2.6]
* YSA_08534: potassium-transporting ATPase subunit C [K01548]
* YSA_02805: integral membrane sensor signal transduction histidine kinase [K07649; EC 2.7.13.3]
* YSA_02807: two component transcriptional regulator [K07774]
* YSA_02815: tricarboxylate transport protein TctA [K07793]
* YSA_09656: hypothetical protein [K07793]
* YSA_02813: Tricarboxylate transport protein TctB, putative [K07794]
* YSA_02811: hypothetical protein [K07795]
* YSA_05183: cytochrome oxidase assembly [K02259; EC 1.17.99.9]
* YSA_05060: chromosomal replication initiation protein [K02313]
* YSA_07480: hypothetical protein [K14205; EC 2.3.2.3]
* YSA_04627: outer membrane porin [K18093; EC 3.4.21.-]
* YSA_07491: outer membrane porin [K18093; EC 3.4.21.-]
* YSA_02472: integral membrane sensor signal transduction histidine kinase [K19609; EC 2.7.13.3]
* YSA_06076: integral membrane sensor signal transduction histidine kinase [K19609; EC 2.7.13.3]
* YSA_02474: two component transcriptional regulator [K19610]
* YSA_06078: two component transcriptional regulator [K19610]
* YSA_01282: outer membrane receptor FepA [K19611]
* YSA_05372: LytTR family two component transcriptional regulator [K08083]
* YSA_03091: GDP-mannose 6-dehydrogenase [K00066; EC 1.1.1.132]
* YSA_09629: integral membrane sensor signal transduction histidine kinase [K07675; EC 2.7.13.3]
* YSA_01800: histidine kinase [K07677; EC 2.7.13.3]
* YSA_01804: multi-sensor hybrid histidine kinase [K07677; EC 2.7.13.3]
* YSA_01806: two component LuxR family transcriptional regulator [K07687]
* YSA_02476: multi-sensor hybrid histidine kinase [K07678; EC 2.7.13.3]
* YSA_08648: DNA-binding response regulator GacA [K07689]
* YSA_09630: two component LuxR family transcriptional regulator [K07689]
* YSA_02280: carbon storage regulator, CsrA [K03563]
* YSA_07957: carbon storage regulator [K03563]
* YSA_09243: carbon storage regulator [K03563]
* YSA_01578: PAS/PAC sensor hybrid histidine kinase [K07679; EC 2.7.13.3]
* YSA_11219: Hpt sensor hybrid histidine kinase [K07679; EC 2.7.13.3]
* YSA_01577: LuxR family DNA-binding response regulator [K07690]
* YSA_07262: two component LuxR family transcriptional regulator [K07690]
* YSA_11216: two component LuxR family transcriptional regulator [K07690]
* YSA_09980: beta-lactamase [K01467; EC 3.5.2.6]
* YSA_06174: two component LuxR family transcriptional regulator [K27077]
* YSA_01107: spore coat U domain protein [K27078]
* YSA_01116: spore coat U domain-containing protein [K27078]
* YSA_01118: spore coat U domain-containing protein [K27078]
* YSA_01111: type 1 pili usher pathway chaperone CsuC [K07346]
* YSA_01961: pili assembly chaperone [K07346]
* YSA_01109: fimbrial biogenesis outer membrane usher protein [K07347]
* YSA_01812: fimbrial biogenesis outer membrane usher protein [K07347]
* YSA_01995: fimbrial biogenesis outer membrane usher protein [K07347]
* YSA_02587: PII uridylyl-transferase [K00990; EC 2.7.7.59]
* YSA_04198: nitrogen-specific signal transduction histidine kinase NtrB [K07708; EC 2.7.13.3]
* YSA_04199: nitrogen metabolism transcriptional regulator NtrC [K07712]
* YSA_01420: Glutamine synthetase, putative [K01915; EC 6.3.1.2]
* YSA_04193: glutamine synthetase, type I [K01915; EC 6.3.1.2]
* YSA_04494: glutamate--putrescine ligase [K01915; EC 6.3.1.2]
* YSA_04498: glutamate--putrescine ligase [K01915; EC 6.3.1.2]
* YSA_04838: glutamate--putrescine ligase [K01915; EC 6.3.1.2]
* YSA_07803: glutamate--putrescine ligase [K01915; EC 6.3.1.2]
* YSA_07998: glutamate--putrescine ligase [K01915; EC 6.3.1.2]
* YSA_10618: glutamate--putrescine ligase [K01915; EC 6.3.1.2]
* YSA_03350: Putative two component, sigma54 specific, transcriptional regulator, Fis family [K07713]
* YSA_10567: short chain fatty acid transporter [K02106]
* YSA_01353: acetyl-CoA acetyltransferase [K00626; EC 2.3.1.9]
* YSA_03210: acetyl-CoA acetyltransferase [K00626; EC 2.3.1.9]
* YSA_06186: acetyl-CoA acetyltransferase [K00626; EC 2.3.1.9]
* YSA_09377: beta-ketothiolase [K00626; EC 2.3.1.9]
* YSA_10981: 4-methyl-3-oxoadipyl-CoA thioesterase [K00626; EC 2.3.1.9]
* YSA_02845: integral membrane sensor signal transduction histidine kinase [K10125; EC 2.7.13.3]
* YSA_05507: integral membrane sensor signal transduction histidine kinase [K10125; EC 2.7.13.3]
* YSA_02847: Fis family two component sigma-54 specific transcriptional regulator [K10126]
* YSA_05505: Fis family two component sigma-54 specific transcriptional regulator [K10126]
* YSA_01254: C4-dicarboxylate transporter DctA [K11103]
* YSA_01670: sodium:dicarboxylate symporter [K11103]
* YSA_07454: C4-dicarboxylate transporter DctA [K11103]
* YSA_06995: RNA polymerase factor sigma-54 [K03092]
* YSA_06324: fimbrial protein pilin [K02650]
* YSA_05225: multi-sensor signal transduction histidine kinase [K11383; EC 2.7.13.3]
* YSA_05227: AlgB [K11384]
* YSA_08017: chemotaxis protein methyltransferase CheR [K00575; EC 2.1.1.80]
* YSA_09364: CheR-type MCP methyltransferase [K00575; EC 2.1.1.80]
* nahY (ND081): naphthalene chemotaxis protein [K03406]
* YSA_00129: methyl-accepting chemotaxis sensory transducer [K03406]
* YSA_00283: Methyl-accepting chemotaxis sensory transducer [K03406]
* YSA_01267: methyl-accepting chemotaxis sensory transducer [K03406]
* YSA_01537: methyl-accepting chemotaxis sensory transducer [K03406]
* YSA_02115: methyl-accepting chemotaxis sensory transducer [K03406]
* YSA_02920: methyl-accepting chemotaxis sensory transducer [K03406]
* YSA_03252: methyl-accepting chemotaxis sensory transducer [K03406]
* YSA_04138: methyl-accepting chemotaxis sensory transducer [K03406]
* YSA_04140: methyl-accepting chemotaxis sensory transducer [K03406]
* YSA_05644: methyl-accepting chemotaxis sensory transducer [K03406]
* YSA_05654: methyl-accepting chemotaxis sensory transducer [K03406]
* YSA_06151: methyl-accepting chemotaxis sensory transducer [K03406]
* YSA_06191: methyl-accepting chemotaxis sensory transducer [K03406]
* YSA_06619: methyl-accepting chemotaxis transducer/sensory box protein [K03406]
* YSA_07538: methyl-accepting chemotaxis sensory transducer [K03406]
* YSA_09532: Methyl-accepting chemotaxis sensory transducer [K03406]
* YSA_09947: methyl-accepting chemotaxis sensory transducer [K03406]
* YSA_11220: Methyl-accepting chemotaxis sensory transducer [K03406]
* YSA_01250: methyl-accepting chemotaxis sensory transducer [K03776]
* YSA_01554: methyl-accepting chemotaxis sensory transducer [K03776]
* YSA_03523: aerotaxis receptor Aer [K03776]
* YSA_07866: methyl-accepting chemotaxis sensory transducer [K03776]
* YSA_08162: putative CheW protein [K03408]
* YSA_08164: purine-binding chemotaxis protein CheW [K03408]
* YSA_08150: CheA signal transduction histidine kinase [K03407; EC 2.7.13.3]
* YSA_08145: response regulator receiver protein [K03413]
* YSA_08153: chemotaxis-specific methylesterase [K03412; EC 3.1.1.61, 3.5.1.44]
* YSA_09366: CheB methylesterase [K03412; EC 3.1.1.61, 3.5.1.44]
* YSA_01518: chemotaxis protein CheV [K03415]
* YSA_06670: putative CheW protein [K03415]
* YSA_08016: chemotaxis protein CheV [K03415]
* YSA_04081: methyl-accepting chemotaxis sensory transducer [K02660]
* YSA_04083: type IV pili signal transduction protein PilI [K02659]
* YSA_04079: CheA signal transduction histidine kinase [K06596]
* YSA_04086: response regulator receiver protein [K02657]
* YSA_04085: Response regulator receiver protein [K02658]
* YSA_04076: CheW domain-containing protein [K06598]
* YSA_02668: protein-glutamate O-methyltransferase [K13486]
* YSA_02672: methyl-accepting chemotaxis sensory transducer [K13487]
* YSA_02670: chemotaxis protein CheW [K13488]
* YSA_02665: putative CheW protein [K13489]
* YSA_02664: CheA signal transduction histidine kinase [K13490]
* YSA_02662: chemotaxis-specific methylesterase [K13491; EC 3.1.1.61]
* YSA_02659: response regulator receiver modulated diguanylate cyclase [K11444; EC 2.7.7.65]
* YSA_01120: multi-sensor signal transduction histidine kinase [K11354; EC 2.7.13.3]
* YSA_07416: TRAP dicarboxylate transporter subunit DctP [K11688]
* YSA_07414: tripartite ATP-independent periplasmic transporter DctQ [K11689]
* YSA_07413: TRAP dicarboxylate transporter subunit DctM [K11690]
* YSA_08079: sigma-54 dependent transcription regulator [K10941]
* YSA_08082: PAS/PAC sensor signal transduction histidine kinase [K10942; EC 2.7.13.3]
* YSA_08084: Fis family two component sigma-54 specific transcriptional regulator [K10943]
* YSA_07214: integral membrane sensor signal transduction histidine kinase [K17060; EC 2.7.13.3]
* YSA_07212: two component, sigma54 specific, transcriptional regulator, Fis family [K17061]
* YSA_07216: ABC transporter-like protein [K10004; EC 7.4.2.1]
* YSA_07217: polar amino acid ABC transporter inner membrane subunit [K10002]
* YSA_07218: polar amino acid ABC transporter inner membrane subunit [K10003]
* YSA_07221: extracellular solute-binding protein [K10001]
* YSA_00932: L-asparaginase [K05597; EC 3.5.1.38]
* YSA_05856: cAMP-regulatory protein [K10914]
* YSA_00525: glutaminase [K01425; EC 3.5.1.2]
* YSA_06868: integral membrane sensor signal transduction histidine kinase [K15011; EC 2.7.13.3]
* YSA_06869: two component Fis family transcriptional regulator [K15012]
* YSA_03027: ubiquinol-cytochrome c reductase, iron-sulfur subunit [K00411; EC 7.1.1.8]
* YSA_03025: cytochrome b/b6 domain-containing protein [K00412]
* YSA_03023: ubiquinol--cytochrome c reductase, cytochrome c1 [K00413]
* YSA_08329: cbb3-type cytochrome c oxidase subunit I [K00404; EC 7.1.1.9]
* YSA_08338: cbb3-type cytochrome c oxidase subunit I [K00404; EC 7.1.1.9]
* YSA_08327: cbb3-type cytochrome c oxidase subunit II [K00405]
* YSA_08335: cbb3-type cytochrome c oxidase subunit II [K00405]
* YSA_08326: CcoQ [K00407]
* YSA_08334: cytochrome c oxidase, cbb3-type, CcoQ subunit [K00407]
* YSA_08324: cytochrome c oxidase, cbb3-type subunit III [K00406]
* YSA_08333: cytochrome c oxidase, cbb3-type subunit III [K00406]
* YSA_00668: cytochrome d ubiquinol oxidase subunit 1 [K00425; EC 7.1.1.7]
* YSA_03240: ubiquinol oxidase subunit I, cyanide insensitive [K00425; EC 7.1.1.7]
* YSA_00666: transmembrane cytochrome oxidase subunit II [K00426; EC 7.1.1.7]
* YSA_03238: cytochrome d ubiquinol oxidase subunit II [K00426; EC 7.1.1.7]
* YSA_00664: hypothetical protein [K00424; EC 7.1.1.7]
* YSA_02166: outer membrane efflux protein [K12340]
* YSA_03951: TolC family type I secretion outer membrane protein [K12340]
* YSA_10575: polysaccharide export protein [K01991]
* YSA_01928: protein tyrosine phosphatase [K25307; EC 3.1.3.48]
* YSA_00177: ECF subfamily RNA polymerase sigma-24 factor [K23514]
* YSA_01633: ECF subfamily RNA polymerase sigma-24 factor [K23514]
* YSA_05309: ECF subfamily RNA polymerase sigma-24 factor [K23514]
* YSA_05717: RNA polymerase sigma factor [K23514]
* YSA_06480: ECF subfamily RNA polymerase sigma-24 factor [K23514]
* YSA_06714: ECF subfamily RNA polymerase sigma-24 factor [K23514]
* YSA_00175: Anti-FecI sigma factor, FecR [K07165]
* YSA_01635: anti-FecI sigma factor FecR [K07165]
* YSA_03152: anti-FecI sigma factor FecR [K07165]
* YSA_05306: anti-FecI sigma factor FecR [K07165]
* YSA_05716: anti-FecI sigma factor FecR [K07165]
* YSA_06479: anti-FecI sigma factor FecR [K07165]
* YSA_06716: anti-FecI sigma factor FecR [K07165]
* YSA_06815: anti-FecI sigma factor, FecR [K07165]
* YSA_07094: anti-FecI sigma factor FecR [K07165]
* YSA_02009: histidine kinase [K20973; EC 2.7.13.3]
* YSA_08510: integral membrane sensor hybrid histidine kinase [K20974; EC 2.7.13.3]
* YSA_00225: PAS/PAC sensor hybrid histidine kinase [K20975; EC 2.7.13.3]
* YSA_08098: Hpt protein [K20976]
* YSA_08097: response regulator receiver protein [K20977]
* YSA_08096: anti-sigma-factor antagonist [K20978]
* YSA_08009: anti-sigma-28 factor, FlgM [K02398]
